peptidoglycan biosynthesis II (staphylococci) in an organism or community that the file does not name
Subsystem of output_pathwaytools_HS (PaulineGHG/aucomana), a genome-scale metabolic model of an organism or community that the file does not name. It holds 5 reactions and 7 genes.

1. peptidoglycan synthetase FtsI (RXN-11291)
   2 ditrans,octacis-undecaprenyldiphospho-N-acetyl-(N-acetylglucosaminyl)muramoyl-L-alanyl-γ-D-isoglutaminyl-L-lysyl-(glycyl)5-D-alanyl-D-alanine -> H+ + di-trans,octa-cis-undecaprenyl diphosphate + a peptidoglycan dimer (S. aureus)  (cytosol)
   Genes: (EcHS_A0090) or (EcHS_A0152)

2. D-alanyl-D-alanine carboxypeptidase/D-alanyl-D-alanine-endopeptidase (RXN-11065)
   2 a peptidoglycan dimer (S. aureus) -> a peptidoglycan with D,D cross-link (S. aureus) + D-alanine  (cytosol)
   Genes: (EcHS_A0900) or (EcHS_A2148) or (EcHS_A3374)

3. phospho-N-acetylmuramoyl-pentapeptide- transferase (RXN-8975)
   UDP-N-acetyl-α-D-muramoyl-L-alanyl-γ-D-glutamyl-L-lysyl-D-alanyl-D-alanine + di-trans,octa-cis-undecaprenyl phosphate <-> undecaprenyl-diphospho-N-acetylmuramoyl-L-alanyl-γ-D-glutamyl-L-lysyl- D-alanyl-D-alanine + UMP  (cytosol)
   Genes: EcHS_A0093

4. undecaprenyldiphospho-muramoylpentapeptide beta-N-acetylglucosaminyltransferase (RXN-8976)
   undecaprenyl-diphospho-N-acetylmuramoyl-L-alanyl-γ-D-glutamyl-L-lysyl- D-alanyl-D-alanine + UDP-N-acetyl-α-D-glucosamine -> H+ + ditrans,octacis-undecaprenyldiphospho-N-acetyl-(N-acetyl-β-D-glucosaminyl)muramoyl-L-alanyl-γ-D-glutamyl-L-lysyl-D-alanyl-D-alanine + UDP  (cytosol)
   Genes: EcHS_A0096

5. peptidoglycan synthetase FtsI (RXN-15521)
   a peptidoglycan with (L-alanyl-γ-D-glutamyl-L-lysyl-D-alanyl-D-alanine) pentapeptide + ditrans,octacis-undecaprenyldiphospho-N-acetyl-(N-acetyl-β-D-glucosaminyl)muramoyl-L-alanyl-γ-D-glutamyl-L-lysyl-D-alanyl-D-alanine -> di-trans,octa-cis-undecaprenyl diphosphate + a peptidoglycan with (L-alanyl-γ-D-glutamyl-L-lysyl-D-alanyl-D-alanine) pentapeptide  (cytosol)
   Genes: (EcHS_A0090) or (EcHS_A0152)